One subsystem of Path2Models BMID000000142137, a genome-scale metabolic model of Mycoplasma gallisepticum VA94_7994-1-7P: 44 reactions and 28 genes.
The model assigns no subsystems; reactions are grouped by the KEGG pathway of their KEGG reaction, so a group may be only a fragment of its pathway. Arrows are two-way because the pipeline did not curate directions.

reaction | equation | compartment | EC | gene rule | PMID
ATP:UMP phosphotransferase | UDP + ADP <-> ATP + UMP(2-) | intracellular | 2.7.4.14, 2.7.4.22, 2.7.4.25, 2.7.4.4 | HFMG94VAA_0648 or HFMG94VAA_1314 | -
UMP:diphosphate phospho-alpha-D-ribosyltransferase | uracil + 5-phosphoribosyl diphosphate <-> diphosphate(3-) + UMP(2-) | intracellular | 2.4.2.9 | HFMG94VAA_2343 | -
UTP:RNA uridylyltransferase | diphosphate(3-) + A 3'-phosphopolynucleotide <-> UTP (3-) + A 3'-phosphopolynucleotide | intracellular | 2.7.7.48, 2.7.7.52, 2.7.7.6 | HFMG94VAA_1803 or HFMG94VAA_1825 or HFMG94VAA_4898 or HFMG94VAA_5105 | -
CTP:RNA cytidylyltransferase (DNA-directed) | A 3'-phosphopolynucleotide + CTP(3-) <-> diphosphate(3-) + A 3'-phosphopolynucleotide | intracellular | 2.7.7.48, 2.7.7.6 | HFMG94VAA_1803 or HFMG94VAA_1825 or HFMG94VAA_4898 or HFMG94VAA_5105 | -
Deoxycytidine triphosphate:DNA deoxynucleotidyltransferase (DNA-directed) | diphosphate(3-) + DNA <-> dCTP(3-) + DNA | intracellular | 2.7.7.7 | HFMG94VAA_0675 or HFMG94VAA_2037 or HFMG94VAA_2050 or HFMG94VAA_4416 or HFMG94VAA_4753 or HFMG94VAA_5576 or HFMG94VAA_5637 | -
dCTP:uridine 5'-phosphotransferase | 2 H(+) + dCDP + UMP(2-) <-> uridine + dCTP(3-) | intracellular | 2.7.1.48 | HFMG94VAA_3452 | -
dCTP:cytidine 5'-phosphotransferase | 2 H(+) + CMP + dCDP <-> cytidine + dCTP(3-) | intracellular | 2.7.1.48 | HFMG94VAA_3452 | -
ATP:cytidine 5'-phosphotransferase | H(+) + CMP + ADP <-> ATP + cytidine | intracellular | 2.7.1.-, 2.7.1.48, 2.7.1.76 | HFMG94VAA_3452 | -
UTP:cytidine 5'-phosphotransferase | 2 H(+) + UDP + CMP <-> UTP (3-) + cytidine | intracellular | 2.7.1.48 | HFMG94VAA_3452 | -
GTP:cytidine 5'-phosphotransferase | H(+) + cytidine + GTP <-> H(+) + GDP(2-) + CMP | intracellular | 2.7.1.-, 2.7.1.48 | HFMG94VAA_3452 | -
GTP:uridine 5'-phosphotransferase | H(+) + uridine + GTP <-> H(+) + GDP(2-) + UMP(2-) | intracellular | 2.7.1.48 | HFMG94VAA_3452 | -
ATP:uridine 5'-phosphotransferase | H(+) + ADP + UMP(2-) <-> uridine + ATP | intracellular | 2.7.1.48 | HFMG94VAA_3452 | -
UTP:uridine 5'-phosphotransferase | 2 H(+) + UDP + UMP(2-) <-> UTP (3-) + uridine | intracellular | 2.7.1.48 | HFMG94VAA_3452 | -
ITP:uridine 5'-phosphotransferase | 2 H(+) + UMP(2-) + IDP <-> uridine + ITP(3-) | intracellular | 2.7.1.48 | HFMG94VAA_3452 | -
ITP:cytidine 5'-phosphotransferase | 2 H(+) + CMP + IDP <-> cytidine + ITP(3-) | intracellular | 2.7.1.48 | HFMG94VAA_3452 | -
dATP:cytidine 5'-phosphotransferase | H(+) + CMP + dADP <-> dATP + cytidine | intracellular | 2.7.1.48 | HFMG94VAA_3452 | -
dGTP:cytidine 5'-phosphotransferase | 2 H(+) + CMP + dGDP <-> cytidine + dGTP(3-) | intracellular | 2.7.1.48 | HFMG94VAA_3452 | -
dTTP:cytidine 5'-phosphotransferase | 2 H(+) + dTDP + CMP <-> cytidine + dTTP(3-) | intracellular | 2.7.1.48 | HFMG94VAA_3452 | -
dUTP:cytidine 5'-phosphotransferase | 2 H(+) + CMP + dUDP <-> cytidine + dUTP(3-) | intracellular | 2.7.1.48 | HFMG94VAA_3452 | -
Cytidine aminohydrolase | H(+) + H2O + cytidine <-> NH4(+) + uridine | intracellular | 3.5.4.5 | HFMG94VAA_4525 | -
UTP:ammonia ligase (ADP-forming) | 2 H(+) + CTP(3-) + ADP + phosphate <-> UTP (3-) + NH4(+) + ATP | intracellular | 6.3.4.2 | HFMG94VAA_1567 | -
dCMP aminohydrolase | H(+) + H2O + dCMP(2-) <-> NH4(+) + dUMP | intracellular | 3.5.4.12, 3.5.4.14 | HFMG94VAA_0350 | -
dUTP nucleotidohydrolase | H2O + dUTP(3-) <-> H(+) + diphosphate(3-) + dUMP | intracellular | 3.6.1.19, 3.6.1.23 | HFMG94VAA_1767 | -
ATP:dUMP phosphotransferase | dUDP + ADP <-> dUMP + ATP | intracellular | 2.7.4.14, 2.7.4.22, 2.7.4.25, 2.7.4.4, 2.7.4.9, 2.7.4.- | HFMG94VAA_5583 | -
ATP:deoxyuridine 5'-phosphotransferase | H(+) + dUMP + ADP <-> ATP + 2'-deoxyuridine | intracellular | 2.7.1.21, 2.7.1.76 | HFMG94VAA_5117 | -
Deoxycytidine aminohydrolase | H(+) + H2O + 2'-deoxycytidine <-> NH4(+) + 2'-deoxyuridine | intracellular | 3.5.4.14, 3.5.4.5 | HFMG94VAA_4525 | -
deoxyuridine:orthophosphate 2-deoxy-D-ribosyltransferase | 2'-deoxyuridine + phosphate <-> uracil + 2-deoxy-alpha-D-ribose 1-phosphate(2-) | intracellular | 2.4.2.1, 2.4.2.2, 2.4.2.23, 2.4.2.4 | HFMG94VAA_4538 | -
5,10-Methylenetetrahydrofolate:dUMP C-methyltransferase | (6R)-5,10-methylenetetrahydrofolate + dUMP <-> dTMP + dihydrofolate(2-) | intracellular | 2.1.1.45 | HFMG94VAA_0346 | -
ATP:dTMP phosphotransferase | dTDP + ADP <-> dTMP + ATP | intracellular | 2.7.4.12, 2.7.4.9 | HFMG94VAA_5583 | -
ATP:thymidine 5'-phosphotransferase | H(+) + dTMP + ADP <-> ATP + thymidine | intracellular | 2.7.1.21 | HFMG94VAA_5117 | -
deoxythymidine triphosphate:DNA deoxynucleotidyltransferase (DNA-directed) | diphosphate(3-) + DNA <-> dTTP(3-) + DNA | intracellular | 2.7.7.7 | HFMG94VAA_0675 or HFMG94VAA_2037 or HFMG94VAA_2050 or HFMG94VAA_4416 or HFMG94VAA_4753 or HFMG94VAA_5576 or HFMG94VAA_5637 | -
dTTP:uridine 5'-phosphotransferase | 2 H(+) + dTDP + UMP(2-) <-> uridine + dTTP(3-) | intracellular | 2.7.1.48 | HFMG94VAA_3452 | -
dATP:uridine 5'-phosphotransferase | H(+) + dADP + UMP(2-) <-> dATP + uridine | intracellular | 2.7.1.48 | HFMG94VAA_3452 | -
dGTP:uridine 5'-phosphotransferase | 2 H(+) + dGDP + UMP(2-) <-> uridine + dGTP(3-) | intracellular | 2.7.1.48 | HFMG94VAA_3452 | -
dUTP:uridine 5'-phosphotransferase | 2 H(+) + dUDP + UMP(2-) <-> uridine + dUTP(3-) | intracellular | 2.7.1.48 | HFMG94VAA_3452 | -
UTP:L-glutamine amido-ligase (ADP-forming) | 2 H(+) + CTP(3-) + ADP + L-glutamate + phosphate <-> UTP (3-) + H2O + ATP + L-glutamine zwitterion | intracellular | 6.3.4.2 | HFMG94VAA_1567 | -
Cytidine:orthophosphate alpha-D-ribosyltransferase | cytidine + phosphate <-> alpha-D-ribose 1-phosphate(2-) + cytosine | intracellular | 2.4.2.2 | HFMG94VAA_4535 | -
Cytidine ribohydrolase | H2O + cytidine <-> beta-D-ribose + cytosine | intracellular | 3.2.2.1, 3.2.2.3, 3.2.2.8 | HFMG94VAA_4535 | -
ATP:CMP phosphotransferase | CDP + ADP <-> ATP + CMP | intracellular | 2.7.4.14, 2.7.4.25, 2.7.4.3 | HFMG94VAA_1314 | -
2'-Deoxyuridine 5'-diphosphate:oxidized-thioredoxin 2'-oxidoreductase | thioredoxin + UDP <-> thioredoxin disulfide + H2O + dUDP | intracellular | 1.17.4.1 | HFMG94VAA_0330 or HFMG94VAA_0342 | -
NADPH:oxidized-thioredoxin oxidoreductase | H(+) + thioredoxin disulfide + NADPH <-> thioredoxin + NADP(+) | intracellular | 1.6.4.5, 1.8.1.9 | HFMG94VAA_2642 or HFMG94VAA_3550 | -
2'-Deoxycytidine diphosphate:oxidized-thioredoxin 2'-oxidoreductase | thioredoxin + CDP <-> thioredoxin disulfide + H2O + dCDP | intracellular | 1.17.4.1 | HFMG94VAA_0330 or HFMG94VAA_0342 | -
ATP:dCMP phosphotransferase | dCDP + ADP <-> dCMP(2-) + ATP | intracellular | 2.7.4.14, 2.7.4.25, 2.7.4.- | HFMG94VAA_1314 | -
dCDP nucleotidohydrolase | H2O + dCDP <-> H(+) + dCMP(2-) + phosphate | intracellular | 3.6.1.12, 3.6.1.15, 3.6.1.19, 3.6.1.6, 3.6.1.9 | HFMG94VAA_1314 | -

Genes: HFMG94VAA_0330, HFMG94VAA_0342, HFMG94VAA_0648, HFMG94VAA_1314, HFMG94VAA_1803, HFMG94VAA_1825, HFMG94VAA_4898, HFMG94VAA_5105, HFMG94VAA_1567, HFMG94VAA_2343, HFMG94VAA_3452, HFMG94VAA_4525, HFMG94VAA_4535, HFMG94VAA_2642, HFMG94VAA_3550, HFMG94VAA_0675, HFMG94VAA_2037, HFMG94VAA_2050, HFMG94VAA_4416, HFMG94VAA_4753, HFMG94VAA_5576, HFMG94VAA_5637, HFMG94VAA_0350, HFMG94VAA_1767, HFMG94VAA_5583, HFMG94VAA_5117, HFMG94VAA_4538, HFMG94VAA_0346

Subsystem: Pyrimidine metabolism